Genome-scale model of Yarrowia lipolytica (edkerk/YarrowiaLipolytica-GEM): genome-scale metabolic model of an organism or community that the file does not name
File iYali4.xml in the GitHub repository edkerk/YarrowiaLipolytica-GEM.

The model has 1984 reactions, 2642 metabolites and 0 genes. Metabolites by compartment: cytoplasm 1129, mitochondrion 444, extracellular 169, peroxisome 148, endoplasmic reticulum membrane 133, endoplasmic reticulum 112, lipid particle 95, boundary 92, Golgi 81, cell envelope 65, mitochondrial membrane 54, nucleus 51, vacuole 25, vacuolar membrane 24, Golgi membrane 20.

Subsystems (reactions, genes):
- Exchange: 151, 0
- Transport, extracellular: 143, 0
- Transport, mitochondrion: 101, 0
- Fatty acid degradation: 95, 0
- Sphingolipid metabolism: 87, 0
- Purine metabolism: 86, 0
- Reactions with no subsystem: 75, 0
- Inositol phosphate metabolism: 64, 0
- Pyrimidine metabolism: 64, 0
- Transport, ER membrane: 54, 0
- Transport, peroxisome: 45, 0
- Glycerophospholipid metabolism: 44, 0
- Steroid biosynthesis: 41, 0
- Transport, ER to Golgi: 40, 0
- Fatty acid elongation: 34, 0
- Fatty acid metabolism: 31, 0
- Terpenoid backbone biosynthesis: 31, 0
- Glycine, serine and threonine metabolism: 30, 0
- Transport, nucleus: 30, 0
- Arginine and proline metabolism: 28, 0
- Transport, lipid particle: 28, 0
- Phenylalanine, tyrosine and tryptophan biosynthesis: 26, 0
- Aminoacyl-tRNA biosynthesis: 26, 0
- Glycolysis/Gluconeogenesis: 25, 0
- Valine, leucine and isoleucine biosynthesis: 24, 0
- Transport, ER membrane to lipid particle: 24, 0
- Transport, vacuole: 22, 0
- Cysteine and methionine metabolism: 21, 0
- Transport, envelope: 21, 0
- Transport, ER: 20, 0
- Glycerolipid metabolism: 19, 0
- Nicotinate and nicotinamide metabolism: 19, 0
- Citrate cycle (TCA cycle): 17, 0
- Fatty acid biosynthesis: 16, 0
- Model specific: 16, 0
- One carbon pool by folate: 14, 0
- Pyruvate metabolism: 13, 0
- Folate biosynthesis: 13, 0
- Porphyrin and chlorophyll metabolism: 13, 0
- Alanine, aspartate and glutamate metabolism: 12, 0
- Pantothenate and CoA biosynthesis: 12, 0
- Pentose phosphate pathway: 12, 0
- Glyoxylate and dicarboxylate metabolism: 12, 0
- Alkane metabolism: 12, 0
- Riboflavin metabolism: 11, 0
- Tryptophan metabolism: 11, 0
- Fructose and mannose metabolism: 11, 0
- Pentose and glucuronate interconversions: 11, 0
- Transport, ER membrane to cell envelope: 11, 0
- Starch and sucrose metabolism: 10, 0
- Histidine metabolism: 10, 0
- Ubiquinone and other terpenoid-quinone biosynthesis: 10, 0
- Amino sugar and nucleotide sugar metabolism: 10, 0
- Lysine biosynthesis: 9, 0
- Oxidative phosphorylation: 9, 0
- Glutathione metabolism: 9, 0
- Thiamine metabolism: 9, 0
- Transport, mitochondrial membrane: 9, 0
- Sulfur metabolism: 7, 0
- Glycosylphosphatidylinositol (GPI)-anchor biosynthesis: 7, 0
- Transport, vacuolar membrane: 7, 0
- Transport, ER membrane to vacuolar membrane: 7, 0
- Vitamin B6 metabolism: 6, 0
- Galactose metabolism: 6, 0
- Arachidonic acid metabolism: 6, 0
- Transport, Golgi membrane: 6, 0
- Transport, mitochondrion to mitochondrial membrane: 6, 0
- Valine, leucine and isoleucine degradation: 6, 0
- N-Glycan biosynthesis: 5, 0
- Transport, Golgi: 5, 0
- Transport, ER membrane to Golgi membrane: 5, 0
- Biotin metabolism: 4, 0
- Synthesis and degradation of ketone bodies: 4, 0
- Transport, ER to ER membrane: 4, 0
- Transport, ER membrane to mitochondrial membrane: 4, 0
- Propanoate metabolism: 3, 0
- Butanoate metabolism: 3, 0
- beta-Alanine metabolism: 3, 0
- Methane metabolism: 3, 0
- Thioredoxin: 3, 0
- Nitrogen metabolism: 3, 0
- Exchange and demand reactions: 3, 0
- Lysine degradation: 3, 0
- ATPase: 2, 0
- Fatty acid desaturation: 2, 0
- Maintenance: 1, 0
- Diphtamide biosynthesis: 1, 0
- C5-branched dibasic acid metabolism: 1, 0
- Cysteine and methionine metabolism, one carbon pool by folate: 1, 0
- Phenylalanine metabolism: 1, 0
- Carbon metabolism: 1, 0
- Taurine and hypotaurine metabolism: 1, 0
- Polyprenyl biosynthesis: 1, 0
- Transport, golgi: 1, 0
- Transport, ER membrane to nucleus: 1, 0

Biomass reaction yeast 5 biomass pseudoreaction: 59.3 H2O + 0.268 L-glutamate + 0.05 L-methionine + 0.051 AMP + 0.00359 dAMP + 0.051 GMP + 0.05 CMP + 0.357 L-alanine + 0.268 L-glutamine + 59.3 ATP + 0.067 UMP + 0.172 L-aspartate + 0.325 L-glycine + 0.0234 trehalose + 0.136 L-arginine + 0.172 L-asparagine + 0.254 L-serine + 0.0429 L-cysteine + 0.00243 dCMP + 0.00243 dGMP + 0.00359 dTMP + 0.519 glycogen + 0.075 L-histidine + 0.172 L-isoleucine + 0.129 L-proline + 0.197 L-threonine + 0.028 L-tryptophan + 0.25 L-leucine + 0.239 L-lysine + 0.114 L-phenylalanine + 0.0009 riboflavin + 0.02 sulphate + 0.0965 L-tyrosine + 0.257 L-valine + 1.14 (1-3)-beta-D-glucan + 0.821 mannan + lipid => 58.7 H+ + 59.3 phosphate + 59.3 ADP + biomass

Biomass reaction yeast 6 biomass pseudoreaction: 1.1348 (1-6)-beta-D-glucan [cell envelope] + 59.276 H2O [cytoplasm] + 0.046 AMP [cytoplasm] + 0.0036 dAMP [cytoplasm] + 0.046 GMP [cytoplasm] + 0.0447 CMP [cytoplasm] + 59.276 ATP [cytoplasm] + 0.0599 UMP [cytoplasm] + 0.4588 Ala-tRNA(Ala) [cytoplasm] + 0.0234 trehalose [cytoplasm] + 0.1607 Arg-tRNA(Arg) [cytoplasm] + 0.1017 Asn-tRNA(Asn) [cytoplasm] + 0.2975 Asp-tRNA(Asp) [cytoplasm] + 0.0066 Cys-tRNA(Cys) [cytoplasm] + 0.0024 dCMP [cytoplasm] + 0.0024 dGMP [cytoplasm] + 0.0036 dTMP [cytoplasm] + 0.5185 glycogen [cytoplasm] + 0.1054 Gln-tRNA(Gln) [cytoplasm] + 0.3018 Glu-tRNA(Glu) [cytoplasm] + 0.2904 Gly-tRNA(Gly) [cytoplasm] + 0.0663 His-tRNA(His) [cytoplasm] + 0.1927 Ile-tRNA(Ile) [cytoplasm] + 0.2964 Leu-tRNA(Leu) [cytoplasm] + 0.2862 Lys-tRNA(Lys) [cytoplasm] + 0.0507 Met-tRNA(Met) [cytoplasm] + 0.1339 Phe-tRNA(Phe) [cytoplasm] + 0.1647 Pro-tRNA(Pro) [cytoplasm] + 0.00099 riboflavin [cytoplasm] + 0.1854 Ser-tRNA(Ser) [cytoplasm] + 0.02 sulphate [cytoplasm] + 0.1914 Thr-tRNA(Thr) [cytoplasm] + 0.0284 Trp-tRNA(Trp) [cytoplasm] + 0.102 Tyr-tRNA(Tyr) [cytoplasm] + 0.2646 Val-tRNA(Val) [cytoplasm] + 1.1348 (1-3)-beta-D-glucan [cytoplasm] + 0.8079 mannan [cytoplasm] + lipid [cytoplasm] => 59.305 H+ [cytoplasm] + 58.7 phosphate [cytoplasm] + 59.276 ADP [cytoplasm] + 0.4588 tRNA(Ala) [cytoplasm] + 0.1607 tRNA(Arg) [cytoplasm] + 0.1017 tRNA(Asn) [cytoplasm] + 0.2975 tRNA(Asp) [cytoplasm] + 0.0066 tRNA(Cys) [cytoplasm] + 0.1054 tRNA(Gln) [cytoplasm] + 0.3018 tRNA(Glu) [cytoplasm] + 0.2904 tRNA(Gly) [cytoplasm] + 0.0663 tRNA(His) [cytoplasm] + 0.1927 tRNA(Ile) [cytoplasm] + 0.2964 tRNA(Leu) [cytoplasm] + 0.2862 tRNA(Lys) [cytoplasm] + 0.0507 tRNA(Met) [cytoplasm] + 0.1339 tRNA(Phe) [cytoplasm] + 0.1647 tRNA(Pro) [cytoplasm] + 0.1854 tRNA(Ser) [cytoplasm] + 0.1914 tRNA(Thr) [cytoplasm] + 0.0284 tRNA(Trp) [cytoplasm] + 0.102 tRNA(Tyr) [cytoplasm] + 0.2646 tRNA(Val) [cytoplasm] + biomass [cytoplasm]